A KEGG organism pathway
Organism: Xanthomonas citri pv. fuscans (Prokaryotes > Bacteria > other Gammaproteobacteria > Xanthomonas)
The steps and any description are KEGG's general ones. This genome's genes are matched to them by orthology.

Reactions:
- 2,5-Dichloro-carboxymethylenebut-2-en-4-olide => 2,5-Dichloro-4-oxohex-2-enedioate. 2,5-Dichloro-carboxymethylenebut-2-en-4-olide + H2O <=> 2,5-Dichloro-4-oxohex-2-enedioate (R06835, EC 3.1.1.45). Catalysed by carboxymethylenebutenolidase: XFF4834R_chr18980.
- cis-2-Chloro-4-carboxymethylenebut-2-en-1,4-olide => 2-Chloromaleylacetate. cis-2-Chloro-4-carboxymethylenebut-2-en-1,4-olide + H2O <=> 2-Chloromaleylacetate (R05511, EC 3.1.1.45). Catalysed by carboxymethylenebutenolidase: XFF4834R_chr18980.
- trans-4-Carboxymethylenebut-2-en-4-olide => 2-Maleylacetate. trans-4-Carboxymethylenebut-2-en-4-olide + H2O <=> 2-Maleylacetate (R06838, EC 3.1.1.45). Catalysed by carboxymethylenebutenolidase: XFF4834R_chr18980.
- cis-4-Carboxymethylenebut-2-en-4-olide => 2-Maleylacetate. cis-4-Carboxymethylenebut-2-en-4-olide + H2O <=> 2-Maleylacetate (R03893, EC 3.1.1.45). Catalysed by carboxymethylenebutenolidase: XFF4834R_chr18980.
- Protoanemonin => cis-Acetylacrylate. Protoanemonin + H2O <=> cis-Acetylacrylate (R05510, EC 3.1.1.45). Catalysed by carboxymethylenebutenolidase: XFF4834R_chr18980.
- 2,3,5-Trichlorodienelactone => 2,3,5-Trichloromaleylacetate. 2,3,5-Trichlorodienelactone + H2O <=> 2,3,5-Trichloromaleylacetate (R09136, EC 3.1.1.45). Catalysed by carboxymethylenebutenolidase: XFF4834R_chr18980.

Name of this pathway: Chlorocyclohexane and chlorobenzene degradation - Xanthomonas citri pv. fuscans
KEGG pathway xfu00361
Class: Metabolism > Xenobiotics biodegradation and metabolism
